D-galactose degradation IV in an organism or community that the file does not name
Subsystem of L_lactis_310 (DriesClose/Validation-PaRMMoSaHN), a genome-scale metabolic model of an organism or community that the file does not name. It holds 26 reactions and 4 genes.

reaction | equation | compartment | EC | gene rule | PMID
Glycerol:NAD+ oxidoreductase | NAD + Glycerol <-> H+ + NADH + D-Glyceraldehyde | cytosol | 1.1.1.1 | MAHDIM_01965 or MAHDIM_02315 or MAHDIM_10890 or MAHDIM_12250 | -
Glycerol:NADP+ oxidoreductase | NADP + Glycerol <-> H+ + NADPH + D-Glyceraldehyde | cytosol | 1.1.1.2 | MAHDIM_01965 or MAHDIM_02315 or MAHDIM_10890 or MAHDIM_12250 | -
Xylitol:NADP+ oxidoreductase | NADP + Xylitol <-> H+ + NADPH + Xylose | cytosol | 1.1.1.21, 1.1.1.139 | MAHDIM_01965 or MAHDIM_02315 or MAHDIM_10890 | -
L-Arabitol:NAD+ 1-oxidoreductase | NAD + L-Lyxitol <-> H+ + NADH + L-Arabinose | cytosol | 1.1.1.21, 1.1.1.139 | MAHDIM_01965 or MAHDIM_02315 or MAHDIM_10890 | -
L-Arabitol:NADP+ 1-oxidoreductase | NADP + L-Lyxitol <-> H+ + NADPH + L-Arabinose | cytosol | 1.1.1.21, 1.1.1.139 | MAHDIM_01965 or MAHDIM_02315 or MAHDIM_10890 | -
D-Glucitol:NADP+ 1-oxidoreductase | NADP + Sorbitol <-> H+ + D-Glucose + NADPH | cytosol | 1.1.1.21, 1.1.1.139 | MAHDIM_01965 or MAHDIM_02315 or MAHDIM_10890 | -
Propane-1,2-diol:NAD+ 1-oxidoreductase | NADP + 1,2-Propanediol <-> H+ + NADPH + Lactaldehyde | cytosol | 1.1.1.21, 1.1.1.139 | MAHDIM_01965 or MAHDIM_02315 or MAHDIM_10890 | -
Lactaldehyde:NAD+ 1-oxidoreductase | NAD + Lactaldehyde <-> H+ + NADH + 2-Oxopropanal | cytosol | 1.1.1.21, 1.1.1.139 | MAHDIM_01965 or MAHDIM_02315 or MAHDIM_10890 | -
(R)-Lactaldehyde:NAD+ oxidoreductase | NAD + D-Lactaldehyde <-> H+ + NADH + 2-Oxopropanal | cytosol | 1.1.1.78 | MAHDIM_01965 or MAHDIM_02315 or MAHDIM_10890 | -
Lactaldehyde:NAD+ 1-oxidoreductase | NAD + L-Lactaldehyde <-> H+ + NADH + 2-Oxopropanal | cytosol | 1.1.1.21, 1.1.1.139 | MAHDIM_01965 or MAHDIM_02315 or MAHDIM_10890 | -
Alditol:NAD+ 1-oxidoreductase | NAD + Alditol <-> H+ + NADH + Aldose | cytosol | 1.1.1.21, 1.1.1.139 | MAHDIM_01965 or MAHDIM_02315 or MAHDIM_10890 | -
Alditol:NADP+ 1-oxidoreductase | NADP + Alditol <-> H+ + NADPH + Aldose | cytosol | 1.1.1.21, 1.1.1.139 | MAHDIM_01965 or MAHDIM_02315 or MAHDIM_10890 | -
galactitol:NAD+ 1-oxidoreductase | H+ + NADH + Galactose <-> NAD + Dulcose | cytosol | 1.1.1.21, 1.1.1.139 | MAHDIM_01965 or MAHDIM_02315 or MAHDIM_10890 | -
galactitol:NADP+ 1-oxidoreductase | H+ + NADPH + Galactose <-> NADP + Dulcose | cytosol | 1.1.1.21, 1.1.1.139 | MAHDIM_01965 or MAHDIM_02315 or MAHDIM_10890 | -
galactitol:NAD+ 1-oxidoreductase | H+ + NADH + beta D-Galactose <-> NAD + Dulcose | cytosol | 1.1.1.21, 1.1.1.139 | MAHDIM_01965 or MAHDIM_02315 or MAHDIM_10890 | -
galactitol:NAD+ 1-oxidoreductase | H+ + NADH + alpha-D-Galactose <-> NAD + Dulcose | cytosol | 1.1.1.21, 1.1.1.139 | MAHDIM_01965 or MAHDIM_02315 or MAHDIM_10890 | -
galactitol:NADP+ 1-oxidoreductase | H+ + NADPH + beta D-Galactose <-> NADP + Dulcose | cytosol | 1.1.1.21, 1.1.1.139 | MAHDIM_01965 or MAHDIM_02315 or MAHDIM_10890 | -
galactitol:NADP+ 1-oxidoreductase | H+ + NADPH + alpha-D-Galactose <-> NADP + Dulcose | cytosol | 1.1.1.21, 1.1.1.139 | MAHDIM_01965 or MAHDIM_02315 or MAHDIM_10890 | -
xylitol:NADP+ oxidoreductase | NADP + Xylitol <-> H+ + NADPH + alpha-D-Xylose | cytosol | 1.1.1.21, 1.1.1.139 | MAHDIM_01965 or MAHDIM_02315 or MAHDIM_10890 | -
xylitol:NADP+ oxidoreductase | NADP + Xylitol <-> H+ + NADPH + beta-D-Xylose | cytosol | 1.1.1.21, 1.1.1.139 | MAHDIM_01965 or MAHDIM_02315 or MAHDIM_10890 | -
L-Arabitol:NAD+ 1-oxidoreductase | NAD + L-Lyxitol <-> H+ + NADH + beta-L-Arabinose | cytosol | 1.1.1.21, 1.1.1.139 | MAHDIM_01965 or MAHDIM_02315 or MAHDIM_10890 | -
L-Arabitol:NADP+ 1-oxidoreductase | NADP + L-Lyxitol <-> H+ + NADPH + beta-L-Arabinose | cytosol | 1.1.1.21, 1.1.1.139 | MAHDIM_01965 or MAHDIM_02315 or MAHDIM_10890 | -
L-Arabitol:NAD+ 1-oxidoreductase | NAD + L-Lyxitol <-> H+ + NADH + alpha-L-Arabinose | cytosol | 1.1.1.21, 1.1.1.139 | MAHDIM_01965 or MAHDIM_02315 or MAHDIM_10890 | -
L-Arabitol:NADP+ 1-oxidoreductase | NADP + L-Lyxitol <-> H+ + NADPH + alpha-L-Arabinose | cytosol | 1.1.1.21, 1.1.1.139 | MAHDIM_01965 or MAHDIM_02315 or MAHDIM_10890 | -
Propane-1,2-diol:NAD+ 1-oxidoreductase | NADP + (2S)-propane-1,2-diol <-> H+ + NADPH + L-Lactaldehyde | cytosol | 1.1.1.21, 1.1.1.139 | MAHDIM_01965 or MAHDIM_02315 or MAHDIM_10890 | -
Propane-1,2-diol:NAD+ 1-oxidoreductase | NADP + (R)-1,2-Propanediol <-> H+ + NADPH + D-Lactaldehyde | cytosol | 1.1.1.21, 1.1.1.139 | MAHDIM_01965 or MAHDIM_02315 or MAHDIM_10890 | -